One subsystem of AGORA2 Campylobacter jejuni subsp jejuni 81116, a genome-scale metabolic model of Campylobacter jejuni subsp jejuni 81116, version 2.01: 9 reactions and 12 genes.

reaction | equation | compartment | EC | gene rule | PMID
gluconate 2-dehydrogenase (acceptor) | FAD + D-gluconate -> 2-Dehydro-D-gluconate + FADH2 | cytosol | 1.1.99.3 | C8J_RS02005 or C8J_RS00740 | -
Sedoheptulose 1,7-bisphosphate D-glyceraldehyde-3-phosphate-lyase | Sedoheptulose 1,7-bisphosphate <-> Dihydroxyacetone phosphate + D-Erythrose 4-phosphate | cytosol | 4.1.2.13 | C8J_RS02910 | -
Transaldolase | Glyceraldehyde 3-phosphate + Sedoheptulose 7-phosphate <-> D-Erythrose 4-phosphate + D-Fructose 6-phosphate | cytosol | 2.2.1.2 | 407148.6.263_41.peg | -
Transketolase | D-Erythrose 4-phosphate + D-xylulose 5-phosphate(2-) <-> D-Fructose 6-phosphate + Glyceraldehyde 3-phosphate | cytosol | 2.2.1.1 | 407148.6.1554_42.peg | -
D-xylulose-5-phosphate:thiamin diphosphate glycolaldehydetransferase | H+ + Thiamine diphosphate + D-xylulose 5-phosphate(2-) <-> alpha,beta-Dihydroxyethyl-ThDP + Glyceraldehyde 3-phosphate | cytosol | - | WP_002866660.1 | -
Transketolase | alpha-D-Ribose 5-phosphate + D-xylulose 5-phosphate(2-) <-> Glyceraldehyde 3-phosphate + Sedoheptulose 7-phosphate | cytosol | 2.2.1.1 | 407148.6.1554_42.peg | -
Phosphoribosylpyrophosphate Synthetase | ATP + alpha-D-Ribose 5-phosphate <-> AMP + H+ + 5-Phospho-alpha-D-ribose 1-diphosphate | cytosol | 2.7.6.1 | WP_002856539.1 or C8J_RS04425 | -
Ribose-5-Phosphate Isomerase | alpha-D-Ribose 5-phosphate <-> D-ribulose 5-phosphate(2-) | cytosol | 5.3.1.6 | WP_002856024.1 or C8J_RS04460 | -
Ribulose 5-Phosphate 3-Epimerase | D-ribulose 5-phosphate(2-) <-> D-xylulose 5-phosphate(2-) | cytosol | 5.1.3.1 | C8J_RS02205 or WP_002859889.1 | -

Genes: C8J_RS02005, C8J_RS00740, C8J_RS02910, WP_002856539.1, C8J_RS04425, C8J_RS02205, WP_002859889.1, WP_002856024.1, C8J_RS04460, 407148.6.263_41.peg, WP_002866660.1, 407148.6.1554_42.peg

Subsystem: Pentose phosphate pathway